One subsystem of Path2Models BMID000000141490, a genome-scale metabolic model of Metallosphaera sedula (strain ATCC 51363 / DSM 5348): 3 reactions and 1 gene.
The model assigns no subsystems; reactions are grouped by the KEGG pathway of their KEGG reaction, so a group may be only a fragment of its pathway. Arrows are two-way because the pipeline did not curate directions.

reaction | equation | compartment | EC | gene rule | PMID
farnesyl-diphosphate:farnesyl-diphosphate farnesyltransferase | 2 Farnesyl diphosphate <-> diphosphate(3-) + presqualene diphosphate | intracellular | 2.5.1.-, 2.5.1.103, 2.5.1.21, 2.5.1.96 | MetaCyc_GH1O_1091_MONOMER | -
presqualene-diphosphate diphosphate-lyase (reducing, squalene-forming) | H(+) + presqualene diphosphate + NADPH <-> diphosphate(3-) + squalene + NADP(+) | intracellular | 1.3.1.-, 1.3.1.96, 2.5.1.21 | MetaCyc_GH1O_1091_MONOMER | -
squalene,NADPH:oxygen oxidoreductase (2,3-epoxidizing) | H(+) + squalene + dioxygen + NADPH <-> (S)-2,3-epoxysqualene + H2O + NADP(+) | intracellular | 1.14.13.132, 1.14.99.7 | - | -

Subsystem: Steroid biosynthesis